Oxidative Phosphorylation in an organism or community that the file does not name
Subsystem of Model Exported from COBRA Toolbox (davissineath/oncovirus-hpv), a genome-scale metabolic model of an organism or community that the file does not name. It holds 9 reactions and 100 genes.
The model file names no subsystems; reactions are grouped by the subsystem or pathway that their identifiers have in BiGG, VMH, KEGG or MetaCyc, so a group may be only a fragment of its pathway.

1. inorganic diphosphatase, EC 3.6.1.1
   H2O + diphosphate(3-) → H+ + 2 phosphate  (mitochondrion)
   Genes: HGNC:28883

2. thioredoxin reductase (NADPH), EC 1.6.4.5, 1.8.1.9
   H+ + NADPH(4-) + thioredoxin disulfide → NADP(3-) + thioredoxin  (cytoplasm)
   Genes: HGNC:12437

3. ATP synthase (four protons for one ATP), EC 3.6.3.14
   ADP(3-) [mitochondrion] + phosphate [mitochondrion] + 4 H+ [mitochondrial intermembrane space] → ATP(4-) [mitochondrion] + H2O [mitochondrion] + 3 H+ [mitochondrion]
   Genes: (HGNC:13213 and HGNC:14247 and HGNC:18799 and HGNC:8016 and HGNC:823 and HGNC:830 and HGNC:833 and HGNC:837 and HGNC:838 and HGNC:840 and HGNC:842 and HGNC:845 and HGNC:846 and HGNC:847 and HGNC:848 and HGNC:850) or (HGNC:14247 and HGNC:8016 and HGNC:823 and HGNC:830 and HGNC:833 and HGNC:837 and HGNC:838 and HGNC:840 and HGNC:841 and HGNC:845 and HGNC:846 and HGNC:847 and HGNC:848) or (HGNC:14247 and HGNC:8016 and HGNC:823 and HGNC:830 and HGNC:833 and HGNC:837 and HGNC:838 and HGNC:840 and HGNC:842 and HGNC:845 and HGNC:846 and HGNC:847 and HGNC:848) or (HGNC:14247 and HGNC:8016 and HGNC:823 and HGNC:830 and HGNC:833 and HGNC:837 and HGNC:838 and HGNC:840 and HGNC:843 and HGNC:845 and HGNC:846 and HGNC:847 and HGNC:848)

4. Complex II reaction for respiratory chain
   FADH2(2-) + coenzyme Q10 → FAD + ubiquinol-10  (mitochondrion)
   Genes: (HGNC:3481 and HGNC:3482 and HGNC:3483) or (HGNC:3481 and HGNC:3482)

5. cytochrome c oxidase, mitochondrial Complex IV, EC 1.9.3.1
   4 ferrocytochrome c + 4 H+ + dioxygen → 4 ferricytochrome c + 2 H2O  (mitochondrion)
   Genes: (HGNC:12582 and HGNC:12585 and HGNC:12586 and HGNC:12587 and HGNC:12590 and HGNC:2265 and HGNC:2267 and HGNC:2269 and HGNC:2277 and HGNC:2279 and HGNC:2280 and HGNC:2285 and HGNC:2288 and HGNC:2291 and HGNC:2292 and HGNC:2294 and HGNC:24381 and HGNC:24382 and HGNC:2579 and HGNC:29594 and HGNC:30862 and HGNC:30863 and HGNC:7427) or (HGNC:12582 and HGNC:12585 and HGNC:12586 and HGNC:12587 and HGNC:12590 and HGNC:2579 and HGNC:29594 and HGNC:30862 and HGNC:30863 and HGNC:7427)

6. ubiquinol-6 cytochrome c reductase, Complex III
   2 ferricytochrome c [mitochondrion] + 2 H+ [mitochondrion] + ubiquinol-10 [mitochondrion] → 2 ferrocytochrome c [mitochondrion] + coenzyme Q10 [mitochondrion] + 4 H+ [mitochondrial intermembrane space]
   Genes: HGNC:12582 and HGNC:12585 and HGNC:12586 and HGNC:12587 and HGNC:12590 and HGNC:2579 and HGNC:29594 and HGNC:30862 and HGNC:30863 and HGNC:7427

7. cytochrome c oxidase, mitochondrial Complex IV
   4 ferrocytochrome c [mitochondrion] + 8 H+ [mitochondrion] + dioxygen [mitochondrion] → 4 ferricytochrome c [mitochondrion] + 2 H2O [mitochondrion] + 4 H+ [mitochondrial intermembrane space]
   Genes: HGNC:16232 and HGNC:2265 and HGNC:2267 and HGNC:2269 and HGNC:2277 and HGNC:2279 and HGNC:2280 and HGNC:2285 and HGNC:2287 and HGNC:2288 and HGNC:2289 and HGNC:2291 and HGNC:2292 and HGNC:2294 and HGNC:24380 and HGNC:24381 and HGNC:24382 and HGNC:7419 and HGNC:7421 and HGNC:7422

8. NADH dehydrogenase, mitochondrial
   5 H+ [mitochondrion] + NADH(2-) [mitochondrion] + coenzyme Q10 [mitochondrion] → NAD(1-) [mitochondrion] + ubiquinol-10 [mitochondrion] + 4 H+ [mitochondrial intermembrane space]
   Genes: (HGNC:17194 and HGNC:20371 and HGNC:20372 and HGNC:23987 and HGNC:30242 and HGNC:7455 and HGNC:7456 and HGNC:7458 and HGNC:7459 and HGNC:7460 and HGNC:7461 and HGNC:7462 and HGNC:7683 and HGNC:7684 and HGNC:7685 and HGNC:7686 and HGNC:7687 and HGNC:7688 and HGNC:7690 and HGNC:7691 and HGNC:7692 and HGNC:7693 and HGNC:7694 and HGNC:7695 and HGNC:7696 and HGNC:7697 and HGNC:7698 and HGNC:7699 and HGNC:7700 and HGNC:7701 and HGNC:7702 and HGNC:7703 and HGNC:7704 and HGNC:7705 and HGNC:7706 and HGNC:7707 and HGNC:7708 and HGNC:7710 and HGNC:7711 and HGNC:7712 and HGNC:7713 and HGNC:7714 and HGNC:7715 and HGNC:7716 and HGNC:7717 and HGNC:7719) or (HGNC:17194 and HGNC:20371 and HGNC:23987 and HGNC:30242 and HGNC:7455 and HGNC:7456 and HGNC:7458 and HGNC:7459 and HGNC:7460 and HGNC:7461 and HGNC:7462 and HGNC:7683 and HGNC:7684 and HGNC:7685 and HGNC:7686 and HGNC:7687 and HGNC:7688 and HGNC:7690 and HGNC:7691 and HGNC:7692 and HGNC:7693 and HGNC:7694 and HGNC:7695 and HGNC:7696 and HGNC:7697 and HGNC:7698 and HGNC:7699 and HGNC:7700 and HGNC:7701 and HGNC:7702 and HGNC:7703 and HGNC:7704 and HGNC:7705 and HGNC:7706 and HGNC:7707 and HGNC:7708 and HGNC:7710 and HGNC:7711 and HGNC:7712 and HGNC:7713 and HGNC:7714 and HGNC:7715 and HGNC:7716 and HGNC:7717 and HGNC:7719)

9. sn-Glycerol-3-phosphate:(acceptor) 2-oxidoreductase Glycerophospholipid metabolism EC:1.1.5.3
   sn-glycerol 3-phosphate(2-) + coenzyme Q10 → glycerone phosphate(2-) + ubiquinol-10  (mitochondrion)
   Genes: HGNC:4456

Genes: HGNC:28883, HGNC:12437, HGNC:3481, HGNC:3482, HGNC:3483, HGNC:13213, HGNC:14247, HGNC:18799, HGNC:8016, HGNC:823, HGNC:830, HGNC:833, HGNC:837, HGNC:838, HGNC:840, HGNC:842, HGNC:845, HGNC:846, HGNC:847, HGNC:848, HGNC:850, HGNC:841, HGNC:843, HGNC:12582, HGNC:12585, HGNC:12586, HGNC:12587, HGNC:12590, HGNC:2265, HGNC:2267, HGNC:2269, HGNC:2277, HGNC:2279, HGNC:2280, HGNC:2285, HGNC:2288, HGNC:2291, HGNC:2292, HGNC:2294, HGNC:24381, HGNC:24382, HGNC:2579, HGNC:29594, HGNC:30862, HGNC:30863, HGNC:7427, HGNC:17194, HGNC:20371, HGNC:20372, HGNC:23987, HGNC:30242, HGNC:7455, HGNC:7456, HGNC:7458, HGNC:7459, HGNC:7460, HGNC:7461, HGNC:7462, HGNC:7683, HGNC:7684, HGNC:7685, HGNC:7686, HGNC:7687, HGNC:7688, HGNC:7690, HGNC:7691, HGNC:7692, HGNC:7693, HGNC:7694, HGNC:7695, HGNC:7696, HGNC:7697, HGNC:7698, HGNC:7699, HGNC:7700, HGNC:7701, HGNC:7702, HGNC:7703, HGNC:7704, HGNC:7705, HGNC:7706, HGNC:7707, HGNC:7708, HGNC:7710, HGNC:7711, HGNC:7712, HGNC:7713, HGNC:7714, HGNC:7715, HGNC:7716, HGNC:7717, HGNC:7719, HGNC:4456, HGNC:16232, HGNC:2287, HGNC:2289, HGNC:24380, HGNC:7419, HGNC:7421, HGNC:7422